pyruvate fermentation to (S)-acetoin in an organism or community that the file does not name
Subsystem of L_lactis_3A (DriesClose/Validation-PaRMMoSaHN), a genome-scale metabolic model of an organism or community that the file does not name. It holds 8 reactions and 7 genes.

1. Acetoin:NAD+ oxidoreductase (rxn01685_c0), EC 1.1.1.304
   NAD + ACTN <-> H+ + NADH + DTYL  (cytosol)
   Genes: EABAIN_05235

2. pyruvate:pyruvate acetaldehydetransferase (decarboxylating) (rxn00003_c0), EC 2.2.1.6, 4.1.3.18
   H+ + 2 Pyruvate -> CO2 + ALCTT  (cytosol)
   Genes: (EABAIN_06315 or EABAIN_06475 or EABAIN_11345) and EABAIN_06480

3. 2-Acetolactate pyruvate-lyase (carboxylating) (rxn02185_c0), EC 2.2.1.6, 4.1.3.18
   ALCTT + TPP <-> Pyruvate + 2-Hydroxyethyl-ThPP  (cytosol)
   Genes: (EABAIN_06315 or EABAIN_06475 or EABAIN_11345) and EABAIN_06480

4. pyruvate:thiamin diphosphate acetaldehydetransferase (decarboxylating) (rxn00011_c0), EC 2.2.1.6, 4.1.3.18
   H+ + Pyruvate + TPP -> CO2 + 2-Hydroxyethyl-ThPP  (cytosol)
   Genes: EABAIN_00235 and (EABAIN_00240 or EABAIN_06480) and (EABAIN_06315 or EABAIN_06475 or EABAIN_11345)

5. (S)-2-Aceto-2-hydroxybutanoate pyruvate-lyase (carboxylating) (rxn03194_c0), EC 2.2.1.6, 4.1.3.18
   2-Hydroxyethyl-ThPP + 2-Oxobutyrate <-> TPP + 2-Aceto-2-hydroxybutanoate  (cytosol)
   Genes: (EABAIN_06315 or EABAIN_06475 or EABAIN_11345) and EABAIN_06480

6. (S)-2-Acetolactate pyruvate-lyase (carboxylating) (rxn15491_c0), EC 2.2.1.6, 4.1.3.18
   TPP + (2S)-2-hydroxy-2-methyl-3-oxobutanoate <-> Pyruvate + 2-Hydroxyethyl-ThPP  (cytosol)
   Genes: (EABAIN_06315 or EABAIN_06475 or EABAIN_11345) and EABAIN_06480

7. pyruvate:2-oxobutanoate acetaldehydetransferase (decarboxylating) (rxn08043_c0), EC 2.2.1.6, 4.1.3.18
   H+ + Pyruvate + 2-Oxobutyrate -> CO2 + 2-Aceto-2-hydroxybutanoate  (cytosol)
   Genes: (EABAIN_06315 or EABAIN_06475 or EABAIN_11345) and EABAIN_06480

8. pyruvate:pyruvate acetaldehydetransferase (decarboxylating) (rxn15021_c0), EC 2.2.1.6, 4.1.3.18
   H+ + 2 Pyruvate -> CO2 + (2S)-2-hydroxy-2-methyl-3-oxobutanoate  (cytosol)
   Genes: (EABAIN_06315 or EABAIN_06475 or EABAIN_11345) and EABAIN_06480

Genes: EABAIN_06315, EABAIN_06475, EABAIN_11345, EABAIN_06480, EABAIN_00235, EABAIN_00240, EABAIN_05235